A KEGG organism pathway
Organism: Wolbachia endosymbiont of Drosophila innubila (Prokaryotes > Bacteria > Alphaproteobacteria > Wolbachia)
Genes are placed on KEGG's reference pathway by orthology. The organism may not use every step.

Reactions:
  L-Glutamate <=> Ammonia + 2-Oxoglutarate. L-Glutamate + NAD+ + H2O <=> 2-Oxoglutarate + Ammonia + NADH + H+ (R00243, EC 1.4.1.2). Catalysed by glutamate dehydrogenase: J4T77_01085.
  L-Glutamate => L-Glutamine. ATP + L-Glutamate + Ammonia <=> ADP + Orthophosphate + L-Glutamine (R00253, EC 6.3.1.2). Catalysed by glutamine synthetase: J4T77_06705.
  L-Glutamine => Ammonia + L-Glutamate. L-Glutamine + H2O <=> L-Glutamate + Ammonia (R00256, EC 3.5.1.2, 6.3.5.5). Catalysed by carbamoyl-phosphate synthase large subunit: carB (J4T77_06560); carbamoyl-phosphate synthase small subunit: carA (J4T77_03085); phosphoribosylformylglycinamidine synthase subunit PurQ / glutaminase: J4T77_05290.
  L-Glutamine => Carbamoyl phosphate. 2 ATP + L-Glutamine + HCO3- + H2O <=> 2 ADP + Orthophosphate + L-Glutamate + Carbamoyl phosphate (R00575, EC 6.3.5.5). Catalysed by carbamoyl-phosphate synthase large subunit: carB; carbamoyl-phosphate synthase small subunit: carA.
  L-Glutamine => D-Glucosamine 6-phosphate. L-Glutamine + D-Fructose 6-phosphate <=> L-Glutamate + D-Glucosamine 6-phosphate (R00768, EC 2.6.1.16). Catalysed by glutamine---fructose-6-phosphate transaminase (isomerizing): glmS (J4T77_02370).
  L-Glutamine => 5-Phosphoribosylamine. 5-Phosphoribosylamine + Diphosphate + L-Glutamate <=> L-Glutamine + 5-Phospho-alpha-D-ribose 1-diphosphate + H2O (R01072, EC 2.4.2.14). Catalysed by amidophosphoribosyltransferase: J4T77_04970.
  (S)-1-Pyrroline-5-carboxylate <=> L-Glutamate. (S)-1-Pyrroline-5-carboxylate + NAD+ + 2 H2O <=> L-Glutamate + NADH + H+ (R00707, EC 1.2.1.88). Catalysed by RHH-type transcriptional regulator, proline utilization regulon repressor / proline dehydrogenase / delta 1-pyrroline-5-carboxylate dehydrogenase: putA (J4T77_00505).
  (S)-1-Pyrroline-5-carboxylate <=> L-Glutamate. (S)-1-Pyrroline-5-carboxylate + NADP+ + 2 H2O <=> L-Glutamate + NADPH + H+ (R00708, EC 1.2.1.88). Catalysed by RHH-type transcriptional regulator, proline utilization regulon repressor / proline dehydrogenase / delta 1-pyrroline-5-carboxylate dehydrogenase: putA.
  L-Aspartate <=> Oxaloacetate. L-Aspartate + 2-Oxoglutarate <=> Oxaloacetate + L-Glutamate (R00355, EC 2.6.1.1). Catalysed by aspartate aminotransferase: J4T77_05235.
  L-Aspartate => N6-(1,2-Dicarboxyethyl)-AMP. GTP + IMP + L-Aspartate <=> GDP + Orthophosphate + N6-(1,2-Dicarboxyethyl)-AMP (R01135, EC 6.3.4.4). Catalysed by adenylosuccinate synthase: J4T77_02040.
  N6-(1,2-Dicarboxyethyl)-AMP => Fumarate. N6-(1,2-Dicarboxyethyl)-AMP <=> Fumarate + AMP (R01083, EC 4.3.2.2). Catalysed by adenylosuccinate lyase: J4T77_04115.
  L-Aspartate => N-Carbamoyl-L-aspartate. Carbamoyl phosphate + L-Aspartate <=> Orthophosphate + N-Carbamoyl-L-aspartate (R01397, EC 2.1.3.2). Catalysed by aspartate carbamoyltransferase catalytic subunit: J4T77_04500.

Compounds on the reference map, across all species:
Ammonia; Pyruvate; L-Glutamate; 2-Oxoglutarate; Oxaloacetate; L-Alanine; Succinate; L-Aspartate; L-Glutamine; Fumarate; L-Asparagine; Citrate; Carbamoyl phosphate; Succinate semialdehyde; 4-Aminobutanoate; D-Glucosamine 6-phosphate; D-Aspartate; N-Carbamoyl-L-aspartate; 2-Oxoglutaramate; N-Acetyl-L-aspartate; 2-Oxosuccinamate; 5-Phosphoribosylamine; N-(L-Arginino)succinate; N6-(1,2-Dicarboxyethyl)-AMP; (S)-1-Pyrroline-5-carboxylate; N-Acetylaspartylglutamate; beta-Citryl-L-glutamate; N-Acetylaspartylglutamylglutamate

Name of this pathway: Alanine, aspartate and glutamate metabolism - Wolbachia endosymbiont of Drosophila innubila
KEGG pathway weh00250
Class: Metabolism > Amino acid metabolism

Related pathways:
  Glycolysis / Gluconeogenesis; Citrate cycle (TCA cycle); Arginine biosynthesis; Purine metabolism; Pyrimidine metabolism; Glycine, serine and threonine metabolism; Monobactam biosynthesis; Lysine biosynthesis; Arginine and proline metabolism; D-Amino acid metabolism; Glutathione metabolism; Amino sugar and nucleotide sugar metabolism; Pyruvate metabolism; Glyoxylate and dicarboxylate metabolism; Nicotinate and nicotinamide metabolism; Pantothenate and CoA biosynthesis; Porphyrin metabolism; Nitrogen metabolism
